De Novo Triacylglycerol Biosynthesis TG(14:0/18:3(9Z,12Z,15Z)/22:1(13Z)) (SMP0016774, PW017649)

Organism: Homo sapiens
Category: Metabolic

Description
A triglyceride (TG, triacylglycerol, TAG, or triacylglyceride) is an ester derived from glycerol and three fatty acids. Triglycerides are the main constituents of body fat in humans and other animals, as well as vegetable fat. They are also present in the blood to enable the bidirectional transference of adipose fat and blood glucose from the liver, and are a major component of human skin oils. (Wikipedia) De novo biosynthesis of triglycerides is also known as the phosphatidic acid pathway, and it is mainly associated with the liver and adipose tissue. All membrane-localized enzymes are coloured dark green in the image. First, dihydroxyacetone phosphate (or glycerone phosphate) from glycolysis is used by the cytosolic enzyme glycerol-3-phosphate dehydrogenase [NAD(+)] to synthesize sn-glycerol 3-phosphate. Second, the mitochondrial outer membrane enzyme glycerol-3-phosphate acyltransferase esterifies an acyl-group to the sn-1 position of sn-glycerol 3-phosphate to form 1-acyl-sn-glycerol 3-phosphate (lysophosphatidic acid or LPA). The next three steps are localized to the endoplasmic reticulum membrane. The enzyme 1-acyl-sn-glycerol-3-phosphate acyltransferase converts LPA into phosphatidic acid (1,2-diacyl-sn-glycerol 3-phosphate) by esterifying an acyl-group to the sn-2 position of the glycerol backbone. Next, magnesium-dependent phosphatidate phosphatase catalyzes the conversion of phosphatidic acid into diacylglycerol. Last, the enzyme diacylglycerol O-acyltransferase synthesizes triacylglycerol from diacylglycerol and a fatty acyl-CoA.

Reactions
1. NADH + Dihydroxyacetone phosphate + Hydrogen Ion => NAD + Glycerol 3-phosphate; catalysed by Glycerol-3-phosphate dehydrogenase [NAD(+)], cytoplasmic (GPD1)
2. Tetradecanoyl-CoA + Glycerol 3-phosphate => Coenzyme A + LPA(14:0/0:0); catalysed by Glycerol-3-phosphate acyltransferase 1, mitochondrial (GPAM)
3. alpha-Linolenoyl-CoA + LPA(14:0/0:0) => Coenzyme A + PA(14:0/18:3(9Z,12Z,15Z)); catalysed by 1-acyl-sn-glycerol-3-phosphate acyltransferase alpha (AGPAT1)
4. Water + PA(14:0/18:3(9Z,12Z,15Z)) => DG(14:0/18:3(9Z,12Z,15Z)/0:0) + Phosphate; catalysed by Phosphatidate phosphatase LPIN1 (LPIN1)
5. DG(14:0/18:3(9Z,12Z,15Z)/0:0) + Erucoyl-CoA => Coenzyme A + TG(14:0/18:3(9Z,12Z,15Z)/22:1(13Z)); catalysed by Diacylglycerol O-acyltransferase 1 (DGAT1)

Linked pathways
Glycolysis via Dihydroxyacetone phosphate

Proteins
Glycerol-3-phosphate acyltransferase 1, mitochondrial (GPAM, Q9HCL2); Glycerol-3-phosphate dehydrogenase [NAD(+)], cytoplasmic (GPD1, P21695); 1-acyl-sn-glycerol-3-phosphate acyltransferase alpha (AGPAT1, Q99943); Diacylglycerol O-acyltransferase 1 (DGAT1, O75907); Phosphatidate phosphatase LPIN1 (LPIN1, Q14693)

Metabolites
Coenzyme A; DG(14:0/18:3(9Z,12Z,15Z)/0:0); Dihydroxyacetone phosphate; Erucoyl-CoA; Glycerol 3-phosphate; Hydrogen Ion; LPA(14:0/0:0); NAD; NADH; PA(14:0/18:3(9Z,12Z,15Z)); Phosphate; TG(14:0/18:3(9Z,12Z,15Z)/22:1(13Z)); Tetradecanoyl-CoA; Water; alpha-Linolenoyl-CoA

References
PMID 18238778, PMID 21873652, PMID 16214399, PMID 8944226, PMID 24549054, PMID 7772607, PMID 14702039, PMID 17974005